342451.11 (emmamglass/PATHGENN): Transport
Organism: Staphylococcus saprophyticus subsp. saprophyticus ATCC 15305 = NCTC 7292
36 reactions.
The model file names no subsystems; reactions are grouped by the subsystem or pathway that their identifiers have in BiGG, VMH, KEGG or MetaCyc, so a group may be only a fragment of its pathway.

1. L-tyrosine transport via diffusion (extracellular to periplasm)
   L-Tyrosine [extracellular] -> L-Tyrosine [cytosol]

2. phosphate transport via diffusion (extracellular to periplasm)
   Phosphate [extracellular] -> Phosphate [cytosol]

3. chloride (Cl-1) transport via diffusion (extracellular to periplasm)
   Cl- [extracellular] -> Cl- [cytosol]

4. calcium (Ca+2) transport via diffusion (extracellular to periplasm)
   Ca2+ [extracellular] -> Ca2+ [cytosol]

5. -
   L-Glutamate [extracellular] + L-Proline [extracellular] -> L-Glutamate [cytosol] + L-Proline [cytosol]

6. L-Valine Transport In Via Sodium Symport
   L-Valine [extracellular] + Na+ [extracellular] -> L-Valine [cytosol] + Na+ [cytosol]

7. Hypoxanthine transport via diffusion (extracellular to periplasm)
   HYXN [extracellular] -> HYXN [cytosol]

8. Trans-Rxnbwi-115362.Ce.Maizeexp.Val_Val
   L-Valine [extracellular] -> L-Valine [cytosol]

9. cobalt (Co+2) transport via diffusion (extracellular to periplasm)
   Co2+ [extracellular] -> Co2+ [cytosol]

10. TRANS-RXN0-240.cp
   BIOT [extracellular] -> BIOT [cytosol]

11. Vitamin B6 Transport (Plasma Membrane)
   Pyridoxol [extracellular] -> Pyridoxol [cytosol]

12. Riboflavin permease
   Riboflavin [extracellular] -> Riboflavin [cytosol]

13. L-isoleucine transport via diffusion (extracellular to periplasm)
   L-Isoleucine [extracellular] -> L-Isoleucine [cytosol]

14. Nicotinamide Transport
   Nicotinamide [extracellular] -> Nicotinamide [cytosol]

15. cytosine transport via diffusion (extracellular to periplasm)
   Cytosine [extracellular] -> Cytosine [cytosol]

16. Folate Transport (Plasma Membrane)
   Folate [extracellular] -> Folate [cytosol]

17. Potassium uptake, EC 1.A.1.-.-
   K+ [extracellular] -> K+ [cytosol]

18. L-histidine transport via diffusion (extracellular to periplasm)
   L-Histidine [extracellular] -> L-Histidine [cytosol]

19. Pantothenate transport via diffusion (extracellular to periplasm)
   PAN [extracellular] -> PAN [cytosol]

20. magnesium transport in/out via permease (no H+), EC 1.A.35.-.-
   Mg [extracellular] -> Mg [cytosol]

21. tryptophan uptake
   L-Tryptophan [extracellular] -> L-Tryptophan [cytosol]

22. L-cysteine transport via diffusion (extracellular to periplasm)
   L-Cysteine [extracellular] -> L-Cysteine [cytosol]

23. L-leucine transport via diffusion (extracellular to periplasm)
   L-Leucine [extracellular] -> L-Leucine [cytosol]

24. manganese transport in via permease (no H+)
   Mn2+ [extracellular] -> Mn2+ [cytosol]

25. L-arginine transport via diffusion
   L-Arginine [extracellular] -> L-Arginine [cytosol]

26. L-lysine transport via diffusion (extracellular to periplasm)
   L-Lysine [extracellular] -> L-Lysine [cytosol]

27. L-methionine transport via diffusion (extracellular to periplasm)
   L-Methionine [extracellular] -> L-Methionine [cytosol]

28. Heterodisulphide reductase
   heterodisulfide [extracellular] + methanophenazine (reduced) [extracellular] -> methanophenazine (oxidized) [cytosol] + CoM [cytosol] + HTP [cytosol] + 2.22045e-16 H+ [cytosol]

29. Alanine-Sodium Symporter
   L-Alanine [extracellular] + Na+ [extracellular] -> L-Alanine [cytosol] + Na+ [cytosol]

30. L-threonine transport via diffusion (extracellular to periplasm)
   L-Threonine [extracellular] -> L-Threonine [cytosol]

31. L-glutamine transport via diffusion (extracellular to periplasm)
   L-Glutamine [extracellular] -> L-Glutamine [cytosol]

32. glucose transport via diffusion (extracellular to periplasm)
   D-Glucose [extracellular] -> D-Glucose [cytosol]

33. Trans-Rxnbwi-115362.Ce.Maizeexp.Asn_Asn
   L-Asparagine [extracellular] -> L-Asparagine [cytosol]

34. L-serine via sodium symport (periplasm)
   L-Serine [extracellular] + Na+ [extracellular] -> L-Serine [cytosol] + Na+ [cytosol]

35. Trans-Rxnbwi-115362.Ce.Maizeexp.Gly_Gly
   Glycine [extracellular] -> Glycine [cytosol]

36. L-phenylalanine transport via diffusion (extracellular to periplasm)
   L-Phenylalanine [extracellular] -> L-Phenylalanine [cytosol]